AGORA2 Streptococcus pneumoniae PNI0006: Drug metabolism
Organism: Streptococcus pneumoniae PNI0006
5 reactions and 4 genes.

- Chloramphenicol + H+ + NADPH ⇌ H2O + NADP+ + Nitrosochloramphenicol in the cytosol. Chloramphenicol Microbiota nitroreduction, encoded by 1159088.3.616.peg.
- Clonazepam + 3 H+ + 3 NADPH ⇌ 7-Aminoclonazepam + 2 H2O + 3 NADP+ in the cytosol. Clonazepam Microbiota nitroreduction, encoded by 1159088.3.616.peg.
- Gemcitabine + H2O + H+ → 2,2-Difluorodeoxyuridine + Ammonium in the cytosol. Cytidine Deaminase (Gemcitabine), encoded by 1159088.3.1286.peg or 1159088.3.832.peg.
- H2O + Lactulose → D-Fructose + D-Galactose in the extracellular space. B-Galactosidase (Lactulose), Extracellular, encoded by 1159088.3.647_8.peg.
- 3 H+ + 3 NADPH + Nitrazepam, Benzalin, Neozepam ⇌ 7-Amino Nitrozepam + 2 H2O + 3 NADP+ in the cytosol. Nitrazepam Microbiota nitroreduction, encoded by 1159088.3.616.peg.

Genes: 1159088.3.616.peg, 1159088.3.1286.peg, 1159088.3.832.peg, 1159088.3.647_8.peg